Propanoate metabolism in an organism or community that the file does not name
Subsystem of iGD1575_refined_model (diCenzo-GC/Tn-Core), a genome-scale metabolic model of an organism or community that the file does not name. It holds 6 reactions and 6 genes.
The model file names no subsystems; reactions are grouped by the subsystem or pathway that their identifiers have in BiGG, VMH, KEGG or MetaCyc, so a group may be only a fragment of its pathway.

1. Glycerone-phosphate phospho-lyase (rxn00748_c0), EC 4.2.3.3
   Glycerone-phosphate → H+ + Phosphate + 2-Oxopropanal  (cytosol)
   Genes: smc02834
   Note: PROTEIN_ASSOCIATION:mgsA;KEGG_RID:R01016;PROTEIN_CLASS:4.2.3.3

2. Propinol adenylate:CoA ligase (AMP-forming) (rxn00675_c0), EC 6.2.1.1, 6.2.1.17
   CoA + Propionyladenylate → Propionyl-CoA + AMP  (cytosol)
   Genes: smc04093 or smc04095 or smc00741
   Note: PROTEIN_ASSOCIATION:(acsA1 or smc04095 or smc00741);KEGG_RID:R00926;PROTEIN_CLASS:6.2.1.17

3. Propanoate:CoA ligase (ADP-forming) (rxn00669_c0), EC 6.2.1.13
   ATP + CoA + Propionate ⇌ ADP + Phosphate + Propionyl-CoA  (cytosol)
   Genes: smc04093 or smc04095 or smc00741
   Note: PROTEIN_ASSOCIATION:(acsA1 or smc04095 or smc00741);KEGG_RID:R00920;PROTEIN_CLASS:6.2.1.13

4. acetyl-CoA:phosphate acetyltransferase (rxn00670_c0), EC 2.3.1.-, 2.3.1.222, 2.3.1.8
   H+ + Phosphate + Propionyl-CoA ⇌ CoA + Propionyl phosphate  (cytosol)
   Genes: smb21532
   Note: PROTEIN_ASSOCIATION:pta;KEGG_RID:R00921;PROTEIN_CLASS:2.3.1.8

5. ATP:acetate phosphotransferase (rxn00985_c0), EC 2.7.2.1, 2.7.2.15
   H+ + ATP + Propionate ⇌ ADP + Propionyl phosphate  (cytosol)
   Genes: smb21184
   Note: PROTEIN_ASSOCIATION:ackA2;KEGG_RID:R01353;PROTEIN_CLASS:2.7.2.1

6. Propanoate:CoA ligase (AMP-forming) (rxn00986_c0), EC 6.2.1.1, 6.2.1.17
   PPi + Propionyladenylate → H+ + ATP + Propionate  (cytosol)
   Genes: smc04093 or smc04095 or smc00741
   Note: PROTEIN_ASSOCIATION:(acsA1 or smc04095 or smc00741);KEGG_RID:R01354;PROTEIN_CLASS:6.2.1.17